Fatty acid biosynthesis in Lactiplantibacillus plantarum
Subsystem of Lactobacillus plantarum strain FlyG10.1.9 (Tjmoutinho/Lactobacillus), a genome-scale metabolic model of Lactiplantibacillus plantarum. It holds 18 reactions and 5 genes.
The model file names no subsystems; reactions are grouped by the subsystem or pathway that their identifiers have in BiGG, VMH, KEGG or MetaCyc, so a group may be only a fragment of its pathway.

1. Dodecanoyl-[acyl-carrier protein]:malonyl-CoA C-acyltransferase(decarboxylating, oxoacyl- and enoyl-reducing), EC 1.3.1.9, 2.3.1.86
   NADH + 2 H+ + (2E)-Dodecenoyl-[acp] → NAD + Dodecanoyl-ACP  (cytosol)
   Genes: 1590_._616_._peg_._114

2. dodecanoyl-[acyl-carrier-protein]:malonyl-[acyl-carrier-protein] C-acyltransferase (decarboxylating), EC 2.3.1.179, 2.3.1.180, 2.3.1.41
   Dodecanoyl-ACP + Malonyl-acyl-carrierprotein- → CO2 + 3-oxotetradecanoyl-acp + ACP  (cytosol)
   Genes: (1590_._616_._peg_._104 or 1590_._616_._peg_._958) and 1590_._616_._peg_._108

3. [Acyl-carrier-protein] acetyltransferase
   CoA + H+ + hexadecanoyl-acp ⇌ Palmitoyl-CoA + ACP  (cytosol)
   Genes: 1590_._616_._peg_._106

4. Malonyl-CoA:[acyl-carrier-protein] S-malonyltransferase, EC 2.3.1.39, 2.3.1.85, 2.3.1.86
   H+ + Malonyl-CoA + ACP ⇌ CoA + Malonyl-acyl-carrierprotein-  (cytosol)
   Genes: 1590_._616_._peg_._106

5. butyryl-[acyl-carrier protein]:malonyl-[acyl-carrier-protein] C-acyltransferase (decarboxylating), EC 2.3.1.179, 2.3.1.180, 2.3.1.41
   Butyryl-ACP + Malonyl-acyl-carrierprotein- → CO2 + 3-Oxohexanoyl-[acp] + ACP  (cytosol)
   Genes: (1590_._616_._peg_._104 or 1590_._616_._peg_._958) and 1590_._616_._peg_._108

6. acetyl-CoA:[acyl-carrier-protein] S-acetyltransferase, EC 2.3.1.179, 2.3.1.180, 2.3.1.38
   Acetyl-CoA + ACP ⇌ CoA + Acetyl-ACP  (cytosol)
   Genes: (1590_._616_._peg_._104 or 1590_._616_._peg_._958) and 1590_._616_._peg_._108

7. Acyl-[acyl-carrier-protein]:malonyl-[acyl-carrier-protein] C-acyltransferase (decarboxylating), EC 2.3.1.179, 2.3.1.180, 2.3.1.41
   Malonyl-acyl-carrierprotein- + Acetyl-ACP → CO2 + Acetoacetyl-ACP + ACP  (cytosol)
   Genes: (1590_._616_._peg_._104 or 1590_._616_._peg_._958) and 1590_._616_._peg_._108

8. hexanoyl-[acyl-carrier protein]:malonyl-[acyl-carrier-protein] C-acyltransferase (decarboxylating), EC 2.3.1.179, 2.3.1.180, 2.3.1.41
   H+ + Hexanoyl-ACP + Malonyl-acyl-carrierprotein- → CO2 + 3-oxooctanoyl-acp + ACP  (cytosol)
   Genes: (1590_._616_._peg_._104 or 1590_._616_._peg_._958) and 1590_._616_._peg_._108

9. Decanoyl-[acyl-carrier protein]:malonyl-[acyl-carrier-protein] C-acyltransferase (decarboxylating), EC 2.3.1.179, 2.3.1.180, 2.3.1.41
   Decanoyl-ACP + Malonyl-acyl-carrierprotein- → CO2 + 3-oxododecanoyl-acp + ACP  (cytosol)
   Genes: (1590_._616_._peg_._104 or 1590_._616_._peg_._958) and 1590_._616_._peg_._108

10. Tetradecanoyl-[acyl-carrier protein]:malonyl-[acyl-carrier-protein] C-acyltransferase (decarboxylating), EC 2.3.1.179, 2.3.1.180, 2.3.1.41
   Myristoyl-ACP + Malonyl-acyl-carrierprotein- → CO2 + 3-oxohexadecanoyl-acp + ACP  (cytosol)
   Genes: (1590_._616_._peg_._104 or 1590_._616_._peg_._958) and 1590_._616_._peg_._108

11. Octanoyl-[acyl-carrier protein]:malonyl-[acyl-carrier-protein] C-acyltransferase (decarboxylating), EC 2.3.1.179, 2.3.1.180, 2.3.1.41
   Octanoyl-ACP + Malonyl-acyl-carrierprotein- → CO2 + 3-oxodecanoyl-acp + ACP  (cytosol)
   Genes: (1590_._616_._peg_._104 or 1590_._616_._peg_._958) and 1590_._616_._peg_._108

12. Decanoyl-[acyl-carrier protein]:malonyl-CoA C-acyltransferase(decarboxylating, oxoacyl- and enoyl-reducing), EC 1.3.1.9, 2.3.1.86
   NADH + 2 H+ + (2E)-Decenoyl-[acp] → NAD + Decanoyl-ACP  (cytosol)
   Genes: 1590_._616_._peg_._114

13. Butyryl-[acyl-carrier protein]:malonyl-CoA C-acyltransferase(decarboxylating, oxoacyl- and enoyl-reducing), EC 1.3.1.9, 2.3.1.86
   NADH + 2 H+ + But-2-enoyl-[acyl-carrier protein] → NAD + Butyryl-ACP  (cytosol)
   Genes: 1590_._616_._peg_._114

14. rxn07579, EC 1.3.1.-, 1.3.1.9
   NADH + H+ + (2E)-Octadecenoyl-[acp] ⇌ NAD + Stearoyl-[acyl-carrier protein]  (cytosol)
   Genes: 1590_._616_._peg_._114

15. Octanoyl-[acyl-carrier protein]:malonyl-CoA C-acyltransferase(decarboxylating, oxoacyl- and enoyl-reducing), EC 1.3.1.9, 2.3.1.86
   NADH + H+ + (2E)-Octenoyl-[acp] → NAD + Octanoyl-ACP  (cytosol)
   Genes: 1590_._616_._peg_._114

16. Hexadecanoyl-[acyl-carrier protein]:malonyl-CoA C-acyltransferase(decarboxylating, oxoacyl- and enoyl-reducing), EC 1.3.1.9, 2.3.1.86
   NADH + H+ + (2E)-Hexadecenoyl-[acp] → NAD + hexadecanoyl-acp  (cytosol)
   Genes: 1590_._616_._peg_._114

17. Tetradecanoyl-[acyl-carrier protein]:malonyl-CoA C-acyltransferase(decarboxylating, oxoacyl- and enoyl-reducing), EC 1.3.1.9, 2.3.1.86
   NADH + 2 H+ + (2E)-Tetradecenoyl-[acp] → NAD + Myristoyl-ACP  (cytosol)
   Genes: 1590_._616_._peg_._114

18. Hexanoyl-[acyl-carrier protein]:malonyl-CoA C-acyltransferase(decarboxylating, oxoacyl- and enoyl-reducing), EC 1.3.1.9, 2.3.1.86
   NADH + H+ + (2E)-Hexenoyl-[acp] → NAD + Hexanoyl-ACP  (cytosol)
   Genes: 1590_._616_._peg_._114

Genes: 1590_._616_._peg_._104, 1590_._616_._peg_._958, 1590_._616_._peg_._108, 1590_._616_._peg_._114, 1590_._616_._peg_._106